Arginine and proline metabolism in Streptococcus sobrinus TCI 16
Subsystem of AGORA2 Streptococcus sobrinus TCI 16, a genome-scale metabolic model of Streptococcus sobrinus TCI 16, version 2.01. It holds 15 reactions and 13 genes.

- 5-Deoxyadenosine + H2O → 5-deoxyribose + Adenine in the cytosol. 5-deoxyadenosine nuclosidase, no gene assigned.
- N(2)-acetyl-L-ornithine + 2-Oxoglutarate ⇌ 2-acetamido-5-oxopentanoate + L-glutamate in the cytosol. acetylornithine transaminase (EC 2.6.1.11), encoded by IYY_RS0105825. MetaNetX MNXR30610.
- ATP + L-glutamate → ADP + L-Glutamate 5-phosphate in the cytosol. glutamate 5-kinase (EC 2.7.2.11), encoded by IYY_RS0106050. MetaNetX MNXR32778.
- L-Glutamate 5-phosphate + H+ + NADPH ⇌ L-Glutamate 5-semialdehyde + NADP+ + phosphate in the cytosol. Glutamate-5-semialdehyde dehydrogenase, reversible (EC 1.2.1.41), encoded by IYY_RS0106045. MetaNetX MNXR2454.
- N(2)-acetyl-L-ornithine + L-glutamate ⇌ N-acetyl-L-glutamate(2-) + Ornithine in the cytosol. ornithine transacetylase (EC 2.3.1.35), encoded by IYY_RS0105835. MetaNetX MNXR32051.
- N-acetyl-L-glutamate(2-) + ATP → N-acetyl-L-gamma-glutamyl phosphate(3-) + ADP in the cytosol. acetylglutamate kinase (EC 2.7.2.8), encoded by IYY_RS0105830. MetaNetX MNXR382.
- agmatinium(2+) + H2O → N-Carbamoylputrescine + Ammonium in the cytosol. Agmantine deiminase (EC 3.5.3.12), encoded by IYY_RS0103755. MetaNetX MNXR81576.
- 4-Guanidinobutanamide + H2O → 4-Guanidinobutanoate + Ammonium in the cytosol. amidase (EC 3.5.1.4), encoded by IYY_RS0105565. MetaNetX MNXR81677.
- H2O + 2-Phenylacetamide → Ammonium + phenylacetate in the cytosol. amidase (EC 3.5.1.4), encoded by IYY_RS0105565. MetaNetX MNXR81678.
- Acetamide + H2O → Acetate + Ammonium in the cytosol. amidase (EC 3.5.1.4), encoded by IYY_RS0105565. MetaNetX MNXR81680.
- Acrylamide + H2O → acrylate + Ammonium in the cytosol. amidase (EC 3.5.1.4), encoded by IYY_RS0105565. MetaNetX MNXR81681.
- ATP + CO2 + Ammonium ⇌ ADP + Carbamoyl phosphate + 2 H+ in the cytosol. Carbamate kinase (EC 2.7.2.2), encoded by IYY_RS0103760. MetaNetX MNXR81878.
- 2-Oxoglutarate + erythro-4-hydroxy-L-glutamate(1-) → 4-hydroxy-2-oxoglutarate(2-) + L-glutamate in the cytosol. L-Erythro-4-Hydroxyglutamate:2-Oxoglutarate Aminotransferase (EC 2.6.1.1), encoded by IYY_RS0101400 or IYY_RS0107650 or IYY_RS0103520. MetaNetX MNXR33771.
- 4-hydroxy-2-oxoglutarate(2-) ⇌ glyoxylate + Pyruvate in the cytosol. 2-dehydro-3-deoxy-phosphogluconate aldolase (EC 4.1.2.14), encoded by IYY_RS0107440 and IYY_RS0107440. MetaNetX MNXR1487.
- 5-Methylthioadenosine + H2O → 5-Methylthio-D-ribose + Adenine in the cytosol. methylthioadenosine nucleosidase (EC 3.2.2.16), encoded by IYY_RS0106325 and IYY_RS0106325. MetaNetX MNXR3638.